Phenylalanine, tyrosine and tryptophan biosynthesis - Pseudoalteromonas maricaloris SCSIO 43202
KEGG pathway pfli00400
Organism: Pseudoalteromonas maricaloris SCSIO 43202 (Prokaryotes > Bacteria > other Gammaproteobacteria > Pseudoalteromonas)
Projected from a reference pathway through KEGG orthologs, so not all of it need apply to this organism.
Class: Metabolism > Amino acid metabolism

Shikimate pathway, phosphoenolpyruvate + erythrose-4P => chorismate (module M00022, complete in this genome):
(1) Phosphoenolpyruvate + D-Erythrose 4-phosphate => 2-Dehydro-3-deoxy-D-arabino-heptonate 7-phosphate. Phosphoenolpyruvate + D-Erythrose 4-phosphate + H2O <=> 2-Dehydro-3-deoxy-D-arabino-heptonate 7-phosphate + Orthophosphate (R01826, EC 2.5.1.54). Catalysed by 3-deoxy-7-phosphoheptulonate synthase: CTT31_21395.
(2) 2-Dehydro-3-deoxy-D-arabino-heptonate 7-phosphate => 3-Dehydroquinate. 2-Dehydro-3-deoxy-D-arabino-heptonate 7-phosphate <=> 3-Dehydroquinate + Orthophosphate (R03083, EC 4.2.3.4). Catalysed by 3-dehydroquinate synthase: CTT31_01835.
(3) 3-Dehydroquinate <=> 3-Dehydroshikimate. 3-Dehydroquinate <=> 3-Dehydroshikimate + H2O (R03084, EC 4.2.1.10). Catalysed by 3-dehydroquinate dehydratase II: aroQ (CTT31_02235).
(4) 3-Dehydroshikimate <=> Shikimate. Shikimate + NADP+ <=> 3-Dehydroshikimate + NADPH + H+ (R02413, EC 1.1.1.25). Catalysed by shikimate dehydrogenase: CTT31_00145.
(5) Shikimate => Shikimate 3-phosphate. ATP + Shikimate <=> ADP + Shikimate 3-phosphate (R02412, EC 2.7.1.71). Catalysed by shikimate kinase: CTT31_01830.
(6) Shikimate 3-phosphate <=> 5-O-(1-Carboxyvinyl)-3-phosphoshikimate. Phosphoenolpyruvate + Shikimate 3-phosphate <=> Orthophosphate + 5-O-(1-Carboxyvinyl)-3-phosphoshikimate (R03460, EC 2.5.1.19). Catalysed by 3-phosphoshikimate 1-carboxyvinyltransferase: aroA (CTT31_08575).
(7) 5-O-(1-Carboxyvinyl)-3-phosphoshikimate => Chorismate. 5-O-(1-Carboxyvinyl)-3-phosphoshikimate <=> Chorismate + Orthophosphate (R01714, EC 4.2.3.5). Catalysed by chorismate synthase: CTT31_11995.

Tryptophan biosynthesis, chorismate => tryptophan (module M00023, complete in this genome):
(1) Chorismate => Anthranilate. Chorismate + Ammonia <=> Anthranilate + Pyruvate + H2O (R00985, EC 4.1.3.27). Catalysed by anthranilate synthase component I: CTT31_10090; anthranilate synthase component II: CTT31_01875, CTT31_10095. Alternatively: Chorismate + L-Glutamine <=> Anthranilate + Pyruvate + L-Glutamate (R00986, EC 4.1.3.27). Catalysed by anthranilate synthase component I: CTT31_10090; anthranilate synthase component II: CTT31_01875, CTT31_10095.
(2) Anthranilate <=> N-(5-Phospho-D-ribosyl)anthranilate. N-(5-Phospho-D-ribosyl)anthranilate + Diphosphate <=> Anthranilate + 5-Phospho-alpha-D-ribose 1-diphosphate (R01073, EC 2.4.2.18). Catalysed by anthranilate phosphoribosyltransferase: trpD (CTT31_10100).
(3) N-(5-Phospho-D-ribosyl)anthranilate <=> 1-(2-Carboxyphenylamino)-1-deoxy-D-ribulose 5-phosphate (R03509, EC 5.3.1.24). Catalysed by indole-3-glycerol phosphate synthase / phosphoribosylanthranilate isomerase: CTT31_10105.
(4) 1-(2-Carboxyphenylamino)-1-deoxy-D-ribulose 5-phosphate <=> Indoleglycerol phosphate. 1-(2-Carboxyphenylamino)-1-deoxy-D-ribulose 5-phosphate <=> Indoleglycerol phosphate + CO2 + H2O (R03508, EC 4.1.1.48). Catalysed by indole-3-glycerol phosphate synthase / phosphoribosylanthranilate isomerase: CTT31_10105.
(5) Indoleglycerol phosphate <=> L-Tryptophan. L-Serine + Indoleglycerol phosphate <=> L-Tryptophan + D-Glyceraldehyde 3-phosphate + H2O (R02722, EC 4.2.1.20). Catalysed by tryptophan synthase alpha chain: CTT31_10115; tryptophan synthase beta chain: trpB (CTT31_10110).

Phenylalanine biosynthesis, chorismate => phenylpyruvate => phenylalanine (module M00024, partly present):
(1) Chorismate <=> Prephenate (R01715, EC 5.4.99.5). Catalysed by chorismate mutase / prephenate dehydratase: CTT31_12095; chorismate mutase / prephenate dehydrogenase: tyrA (CTT31_12170).
(2) Prephenate => Phenylpyruvate. Prephenate <=> Phenylpyruvate + H2O + CO2 (R01373, EC 4.2.1.51). Catalysed by chorismate mutase / prephenate dehydratase: CTT31_12095.
(3) Phenylpyruvate <=> L-Phenylalanine. L-Phenylalanine + 2-Oxoglutarate <=> Phenylpyruvate + L-Glutamate (R00694, EC 2.6.1.1, 2.6.1.9). Catalysed by aspartate aminotransferase: CTT31_23555; aspartate aminotransferase: CTT31_12065; histidinol-phosphate aminotransferase: hisC (CTT31_11280), CTT31_21110.

Tyrosine biosynthesis, chorismate => HPP => tyrosine (module M00025, partly present):
(1) Chorismate <=> Prephenate. Reaction R01715 (CTT31_12095, tyrA), as in step 1 of module M00024.
(2) Prephenate <=> 3-(4-Hydroxyphenyl)pyruvate. Prephenate + NAD+ <=> 3-(4-Hydroxyphenyl)pyruvate + CO2 + NADH + H+ (R01728, EC 1.3.1.12). Catalysed by chorismate mutase / prephenate dehydrogenase: tyrA.
(3) 3-(4-Hydroxyphenyl)pyruvate <=> L-Tyrosine. L-Tyrosine + 2-Oxoglutarate <=> 3-(4-Hydroxyphenyl)pyruvate + L-Glutamate (R00734, EC 2.6.1.1, 2.6.1.9). Catalysed by aspartate aminotransferase: CTT31_23555; aspartate aminotransferase: CTT31_12065; histidinol-phosphate aminotransferase: hisC, CTT31_21110.

Further reactions:
* L-Arogenate => L-Phenylalanine. L-Arogenate <=> L-Phenylalanine + H2O + CO2 (R00691, EC 4.2.1.51). Catalysed by chorismate mutase / prephenate dehydratase: CTT31_12095.
* Indoleglycerol phosphate <=> Indole. Indoleglycerol phosphate <=> Indole + D-Glyceraldehyde 3-phosphate (R02340, EC 4.2.1.20). Catalysed by tryptophan synthase alpha chain: CTT31_10115; tryptophan synthase beta chain: trpB.
* Indole => L-Tryptophan. L-Serine + Indole <=> L-Tryptophan + H2O (R00674, EC 4.2.1.20). Catalysed by tryptophan synthase alpha chain: CTT31_10115; tryptophan synthase beta chain: trpB.
* L-Phenylalanine => L-Tyrosine. Tetrahydrobiopterin + L-Phenylalanine + Oxygen <=> Dihydrobiopterin + L-Tyrosine + H2O (R01795, EC 1.14.16.1). Catalysed by phenylalanine-4-hydroxylase: CTT31_11850.

Modules complete in this genome:
* Shikimate pathway, phosphoenolpyruvate + erythrose-4P => chorismate (M00022)
* Tryptophan biosynthesis, chorismate => tryptophan (M00023)
